Cardiolipin Biosynthesis CL(i-12:0/i-24:0/i-14:0/i-20:0) (SMP0054772, PW055680)

Organism: Homo sapiens
Category: Disease

Summary
Cardiolipin (CL) is an important component of the inner mitochondrial membrane where it constitutes about 20% of the total lipid composition. It is essential for the optimal function of numerous enzymes that are involved in mitochondrial energy metabolism. (Wikipedia) Cardiolipin biosynthesis occurs mainly in the mitochondria, but there also exists an alternative synthesis route for CDP-diacylglycerol that takes place in the endoplasmic reticulum. This second route may supplement this pathway. All membrane-localized enzymes are coloured dark green in the image. First, dihydroxyacetone phosphate (or glycerone phosphate) from glycolysis is used by the cytosolic enzyme glycerol-3-phosphate dehydrogenase [NAD(+)] to synthesize sn-glycerol 3-phosphate. Second, the mitochondrial outer membrane enzyme glycerol-3-phosphate acyltransferase esterifies an acyl-group to the sn-1 position of sn-glycerol 3-phosphate to form 1-acyl-sn-glycerol 3-phosphate (lysophosphatidic acid or LPA). Third, the enzyme 1-acyl-sn-glycerol-3-phosphate acyltransferase converts LPA into phosphatidic acid (PA or 1,2-diacyl-sn-glycerol 3-phosphate) by esterifying an acyl-group to the sn-2 position of the glycerol backbone. PA is then transferred to the inner mitochondrial membrane to continue cardiolipin synthesis. Fourth, magnesium-dependent phosphatidate cytidylyltransferase catalyzes the conversion of PA into CDP-diacylglycerol. Fifth, CDP-diacylglycerol--glycerol-3-phosphate 3-phosphatidyltransferase synthesizes phosphatidylglycerophosphate (PGP). Sixth, phosphatidylglycerophosphatase and protein-tyrosine phosphatase dephosphorylates PGP to form phosphatidylglycerol (PG). Last, cardiolipin synthase catalyzes the synthesis of cardiolipin by transferring a phosphatidyl group from a second CDP-diacylglycerol to PG. It requires a divalent metal cation cofactor. Newly synthesized cardiolipins undergo remodeling, a process carried out by the enzyme tafazzin. A mutated tafazzin gene disrupts this post-synthetic remodeling and causes Barth syndrome (BTHS), an X-linked human disease (PMID: 16973164). BTHS patients seem to lack acyl specificity and consequently, many potential cardiolipin species can exist (PMID: 16226238).

Reactions
1. NADH + Dihydroxyacetone phosphate + Hydrogen Ion => NAD + Glycerol 3-phosphate; catalysed by Glycerol-3-phosphate dehydrogenase [NAD(+)], cytoplasmic (GPD1)
2. Isododecanoyl-CoA + Glycerol 3-phosphate => Coenzyme A + LPA(i-12:0/0:0); catalysed by Glycerol-3-phosphate acyltransferase 1, mitochondrial (GPAM)
3. LPA(i-12:0/0:0) + Isotetracosanoyl-CoA => Coenzyme A + PA(i-12:0/i-24:0); catalysed by 1-acyl-sn-glycerol-3-phosphate acyltransferase epsilon (AGPAT5)
4. PA(i-12:0/i-24:0) + Cytidine triphosphate => CDP-DG(i-12:0/i-24:0) + Pyrophosphate; catalysed by Phosphatidate cytidylyltransferase 2 (CDS2); EC 2.7.7.41
5. CDP-DG(i-12:0/i-24:0) + Glycerol 3-phosphate => Cytidine monophosphate + PGP(i-12:0/i-24:0); catalysed by CDP-diacylglycerol--glycerol-3-phosphate 3-phosphatidyltransferase, mitochondrial (PGS1); EC 2.7.8.5
6. Water + PGP(i-12:0/i-24:0) => PG(i-12:0/i-24:0) + Phosphate; catalysed by Phosphatidylglycerophosphatase and protein-tyrosine phosphatase 1 (PTPMT1)
7. PG(i-12:0/i-24:0) + CDP-DG(i-14:0/i-20:0) => Cytidine monophosphate + CL(i-12:0/i-24:0/i-14:0/i-20:0); catalysed by Cardiolipin synthase (CRLS1)

Linked pathways
Glycolysis via Dihydroxyacetone phosphate

Proteins
Phosphatidate cytidylyltransferase 2 (CDS2, O95674); Cardiolipin synthase (CRLS1, Q9UJA2); CDP-diacylglycerol--glycerol-3-phosphate 3-phosphatidyltransferase, mitochondrial (PGS1, Q32NB8); Glycerol-3-phosphate acyltransferase 1, mitochondrial (GPAM, Q9HCL2); Glycerol-3-phosphate dehydrogenase [NAD(+)], cytoplasmic (GPD1, P21695); Phosphatidylglycerophosphatase and protein-tyrosine phosphatase 1 (PTPMT1, Q8WUK0); 1-acyl-sn-glycerol-3-phosphate acyltransferase epsilon (AGPAT5, Q9NUQ2)

Metabolites
CDP-DG(i-12:0/i-24:0); CDP-DG(i-14:0/i-20:0); CL(i-12:0/i-24:0/i-14:0/i-20:0); Coenzyme A; Cytidine monophosphate; Cytidine triphosphate; Dihydroxyacetone phosphate; Glycerol 3-phosphate; Hydrogen Ion; Isododecanoyl-CoA; Isotetracosanoyl-CoA; LPA(i-12:0/0:0); NAD; NADH; PA(i-12:0/i-24:0); PG(i-12:0/i-24:0); PGP(i-12:0/i-24:0); Phosphate; Pyrophosphate; Water

References
PMID 16678169, PMID 21173190, PMID 22409430, PMID 18238778, PMID 16460752, PMID 24549054, PMID 7772607, PMID 14702039, PMID 17974005